Generic genome-scale metabolic model of Homo sapiens (saracardoso/Metabolic_Models): Beta oxidation of even-chain fatty acids (mitochondrial)
Organism: Homo sapiens
59 reactions and 13 genes.

reaction | equation | compartment | EC | gene rule | PMID
HMR_3107: Medium-Chain Acyl Coenzyme A Dehydrogenase | docosanoyl-CoA + FAD → (2E)-docosenoyl-CoA + FADH2 | mitochondria | 1.3.8.7, 1.3.8.8, 1.3.8.9, 1.3.99.- | ACADVL or ACADL or ACADM or ACAD9 | -
HMR_3108: Enoyl Coenzyme A Hydratase | (2E)-docosenoyl-CoA + H2O → 3-hydroxydocosanoyl-CoA | mitochondria | 4.2.1.17 | HADHA and EHHADH and ECHS1 | -
HMR_3109: 3-Hydroxyacyl Coenzyme A Dehydrogenase | 3-hydroxydocosanoyl-CoA + NAD+ → 3-oxodocosanoyl-CoA + H+ + NADH | mitochondria | 1.1.1.35, 1.1.1.211 | HSD17B10 and HADHA and HADH | -
HMR_3110: Acetyl Coenzyme A C-Acyltransferase | 3-oxodocosanoyl-CoA + CoA → acetyl-CoA + eicosanoyl-CoA | mitochondria | 2.3.1.16, 1.1.1.211 | HADHA and HADHB and ACAA2 | -
HMR_3111: Medium-Chain Acyl Coenzyme A Dehydrogenase | eicosanoyl-CoA + FAD → (2E)-eicosenoyl-CoA + FADH2 | mitochondria | 1.3.8.7, 1.3.8.8, 1.3.8.9, 1.3.99.- | ACADVL or ACADL or ACADM or ACAD9 | -
HMR_3112: Enoyl Coenzyme A Hydratase | (2E)-eicosenoyl-CoA + H2O → 3-hydroxyeicosanoyl-CoA | mitochondria | 4.2.1.17 | HADHA and EHHADH and ECHS1 | -
HMR_3113: 3-Hydroxyacyl Coenzyme A Dehydrogenase | 3-hydroxyeicosanoyl-CoA + NAD+ → 3-oxoeicosanoyl-CoA + H+ + NADH | mitochondria | 1.1.1.35, 1.1.1.211 | HSD17B10 and HADHA and HADH | -
HMR_3114: Acetyl Coenzyme A C-Acyltransferase | 3-oxoeicosanoyl-CoA + CoA → acetyl-CoA + stearoyl-CoA | mitochondria | 2.3.1.16, 1.1.1.211 | HADHA and HADHB and ACAA2 | -
HMR_3115: Medium-Chain Acyl Coenzyme A Dehydrogenase | FAD + stearoyl-CoA → (2E)-octadecenoyl-CoA + FADH2 | mitochondria | 1.3.8.7, 1.3.8.8, 1.3.8.9, 1.3.99.- | ACADVL or ACADL or ACADM or ACAD9 | -
HMR_3116: Enoyl Coenzyme A Hydratase | (2E)-octadecenoyl-CoA + H2O → 3-hydroxyoctadecanoyl-CoA | mitochondria | 4.2.1.17 | HADHA and EHHADH and ECHS1 | -
HMR_3117: 3-Hydroxyacyl Coenzyme A Dehydrogenase | 3-hydroxyoctadecanoyl-CoA + NAD+ → 3-oxooctadecanoyl-CoA + H+ + NADH | mitochondria | 1.1.1.35, 1.1.1.211 | HSD17B10 and HADHA and HADH | -
HMR_3118 | 3-oxooctadecanoyl-CoA + CoA → acetyl-CoA + palmitoyl-CoA | mitochondria | 2.3.1.16, 1.1.1.211 | HADHA and HADHB and ACAA2 | -
HMR_3121 | FAD + palmitoyl-CoA → (2E)-hexadecenoyl-CoA + FADH2 | mitochondria | 1.3.8.7, 1.3.8.8, 1.3.8.9, 1.3.99.- | ACADVL or ACADL or ACADM or ACAD9 | 13295225, 1540149
HMR_3122 | (2E)-hexadecenoyl-CoA + H2O → (S)-3-hydroxyhexadecanoyl-CoA | mitochondria | 4.2.1.17 | HADHA and EHHADH and ECHS1 | 8012501, 8188243, 1550553
HMR_3123 | (S)-3-hydroxyhexadecanoyl-CoA + NAD+ → 3-oxopalmitoyl-CoA + H+ + NADH | mitochondria | 1.1.1.35, 1.1.1.211 | HSD17B10 and HADHA and HADH | 10231530, 10329704, 1550553, 1651711, 7150615, 8188243, 8687463, 9553139
HMR_3125 | 3-oxopalmitoyl-CoA + CoA → acetyl-CoA + myristoyl-CoA | mitochondria | 2.3.1.16, 1.1.1.211 | HADHA and HADHB and ACAA2 | 10706581, 1121274, 1679347, 3194209, 6378901, 8241273
HMR_3128: Medium-Chain Acyl Coenzyme A Dehydrogenase | FAD + myristoyl-CoA → (2E)-tetradecenoyl-CoA + FADH2 | mitochondria | 1.3.8.7, 1.3.8.8, 1.3.8.9, 1.3.99.- | ACADVL or ACADL or ACADM or ACAD9 | 13295225, 1540149
HMR_3129 | (2E)-tetradecenoyl-CoA + H2O → (S)-3-hydroxytetradecanoyl-CoA | mitochondria | 4.2.1.17 | HADHA and EHHADH and ECHS1 | 8012501, 8188243, 1550553
HMR_3130 | (S)-3-hydroxytetradecanoyl-CoA + NAD+ → 3-oxotetradecanoyl-CoA + H+ + NADH | mitochondria | 1.1.1.35, 1.1.1.211 | HSD17B10 and HADHA and HADH | 10231530, 10329704, 1550553, 1651711, 7150615, 8188243, 8687463, 9553139, 1550553
HMR_3132 | 3-oxotetradecanoyl-CoA + CoA → acetyl-CoA + lauroyl-CoA | mitochondria | 2.3.1.16, 1.1.1.211 | HADHA and HADHB and ACAA2 | 1121274, 1679347, 3194209, 6378901, 8241273, 1550553
HMR_3135 | FAD + lauroyl-CoA → (2E)-dodecenoyl-CoA + FADH2 | mitochondria | 1.3.8.7, 1.3.8.8, 1.3.8.9, 1.3.99.- | ACADVL or ACADL or ACADM or ACAD9 | 13295225, 1540149
HMR_3136 | (2E)-dodecenoyl-CoA + H2O → (S)-3-hydroxydodecanoyl-CoA | mitochondria | 4.2.1.17 | HADHA and EHHADH and ECHS1 | 8012501, 8188243, 13295248
HMR_3137 | (S)-3-hydroxydodecanoyl-CoA + NAD+ → 3-oxododecanoyl-CoA + H+ + NADH | mitochondria | 1.1.1.35, 1.1.1.211 | HSD17B10 and HADHA and HADH | 10231530, 10329704, 1550553, 1651711, 7150615, 8188243, 8687463, 9553139, 8687463
HMR_3139 | 3-oxododecanoyl-CoA + CoA → acetyl-CoA + decanoyl-CoA | mitochondria | 2.3.1.16, 1.1.1.211 | HADHA and HADHB and ACAA2 | 1121274, 1679347, 3194209, 6378901, 8241273, 1550553
HMR_3142 | decanoyl-CoA + FAD → (2E)-decenoyl-CoA + FADH2 | mitochondria | 1.3.8.7, 1.3.99.- | ACADM or ACAD9 | 13295225, 3597357
HMR_3143 | (2E)-decenoyl-CoA + H2O → (S)-hydroxydecanoyl-CoA | mitochondria | 4.2.1.17 | HADHA and EHHADH and ECHS1 | 8012501, 8188243, 13295248
HMR_3144 | (S)-hydroxydecanoyl-CoA + NAD+ → 3-oxodecanoyl-CoA + H+ + NADH | mitochondria | 1.1.1.35, 1.1.1.211 | HSD17B10 and HADHA and HADH | 10231530, 10329704, 1550553, 1651711, 7150615, 8188243, 8687463, 9553139, 8687463
HMR_3146 | 3-oxodecanoyl-CoA + CoA → acetyl-CoA + octanoyl-CoA | mitochondria | 2.3.1.16, 1.1.1.211 | HADHA and HADHB and ACAA2 | 1121274, 1679347, 3194209, 6378901, 8241273, 1550553
HMR_3149: Medium-Chain Acyl Coenzyme A Dehydrogenase | FAD + octanoyl-CoA → (2E)-octenoyl-CoA + FADH2 | mitochondria | 1.3.8.7, 1.3.99.- | ACADM or ACAD9 | 13295225, 3597357
HMR_3150 | (2E)-octenoyl-CoA + H2O → (S)-hydroxyoctanoyl-CoA | mitochondria | 4.2.1.17 | HADHA and EHHADH and ECHS1 | 8012501, 8188243, 13295248
HMR_3151 | (S)-hydroxyoctanoyl-CoA + NAD+ → 3-oxooctanoyl-CoA + H+ + NADH | mitochondria | 1.1.1.35, 1.1.1.211 | HSD17B10 and HADHA and HADH | 10231530, 10329704, 1550553, 1651711, 7150615, 8188243, 8687463, 9553139, 8687463
HMR_3153 | 3-oxooctanoyl-CoA + CoA → acetyl-CoA + hexanoyl-CoA | mitochondria | 2.3.1.16, 1.1.1.211 | HADHA and HADHB and ACAA2 | 1121274, 1679347, 3194209, 6378901, 8241273, 1550553
HMR_3156 | FAD + hexanoyl-CoA → (2E)-hexenoyl-CoA + FADH2 | mitochondria | 1.3.8.5 | ACADSB | 13295225, 3597357
HMR_3157 | (2E)-hexenoyl-CoA + H2O → (S)-hydroxyhexanoyl-CoA | mitochondria | 4.2.1.17 | HADHA and EHHADH and ECHS1 | 8012501, 8188243
HMR_3158 | (S)-hydroxyhexanoyl-CoA + NAD+ → 3-oxohexanoyl-CoA + H+ + NADH | mitochondria | 1.1.1.35, 1.1.1.211 | HSD17B10 and HADHA and HADH | 10231530, 10329704, 1550553, 1651711, 7150615, 8188243, 8687463, 9553139, 8687463
HMR_3160 | 3-oxohexanoyl-CoA + CoA → acetyl-CoA + butyryl-CoA | mitochondria | 2.3.1.16, 1.1.1.211 | HADHA and HADHB and ACAA2 | 10806397, 1121274, 1679347, 1735445, 1979337, 2048733, 3194209, 6378901, 8241273, 1550553
HMR_3398: Enoyl Coenzyme A Hydratase | (9E)-tetradecenoyl-CoA + 6 CoA + 5 FAD + 6 H2O + 6 NAD+ → 7 acetyl-CoA + 5 FADH2 + 6 H+ + 6 NADH | mitochondria | 4.2.1.17, 1.1.1.35, 1.1.1.211, 1.3.8.7, 1.3.8.8, 1.3.8.9, 2.3.1.16 | ACAA1 or HSD17B10 or ACADVL or HADHA or ACADL or ACADM or ECHS1 or HADHB or HADH or ACAA2 or ACAD9 | -
HMR_3406: Enoyl Coenzyme A Hydratase | (13Z)-octadecenoyl-CoA + 8 CoA + 7 FAD + 8 H2O + 8 NAD+ → 9 acetyl-CoA + 7 FADH2 + 8 H+ + 8 NADH | mitochondria | 4.2.1.17, 1.1.1.35, 1.1.1.211, 1.3.8.7, 1.3.8.8, 1.3.8.9, 2.3.1.16 | ACAA1 or HSD17B10 or ACADVL or HADHA or ACADL or ACADM or ECHS1 or HADHB or HADH or ACAA2 or ACAD9 | -
HMR_3407: Enoyl Coenzyme A Hydratase | (9E)-octadecenoyl-CoA + 8 CoA + 7 FAD + 8 H2O + 8 NAD+ → 9 acetyl-CoA + 7 FADH2 + 8 H+ + 8 NADH | mitochondria | 4.2.1.17, 1.1.1.35, 1.1.1.211, 1.3.8.7, 1.3.8.8, 1.3.8.9, 2.3.1.16 | ACAA1 or HSD17B10 or ACADVL or HADHA or ACADL or ACADM or ECHS1 or HADHB or HADH or ACAA2 or ACAD9 | -
HMR_3408: Enoyl Coenzyme A Hydratase | (7Z)-octadecenoyl-CoA + 8 CoA + 7 FAD + 8 H2O + 8 NAD+ → 9 acetyl-CoA + 7 FADH2 + 8 H+ + 8 NADH | mitochondria | 4.2.1.17, 1.1.1.35, 1.1.1.211, 1.3.8.7, 1.3.8.8, 1.3.8.9, 2.3.1.16 | ACAA1 or HSD17B10 or ACADVL or HADHA or ACADL or ACADM or ECHS1 or HADHB or HADH or ACAA2 or ACAD9 | -
HMR_3409: Enoyl Coenzyme A Hydratase | (6Z,9Z)-octadecadienoyl-CoA + 8 CoA + 6 FAD + 8 H2O + 8 NAD+ → 9 acetyl-CoA + 6 FADH2 + 8 H+ + 8 NADH | mitochondria | 4.2.1.17, 1.1.1.35, 1.1.1.211, 1.3.8.7, 1.3.8.8, 1.3.8.9, 2.3.1.16 | ACAA1 or HSD17B10 or ACADVL or HADHA or ACADL or ACADM or ECHS1 or HADHB or HADH or ACAA2 or ACAD9 | -
HMR_3411: Enoyl Coenzyme A Hydratase | 9-eicosenoyl-CoA + 9 CoA + 8 FAD + 9 H2O + 9 NAD+ → 10 acetyl-CoA + 8 FADH2 + 9 H+ + 9 NADH | mitochondria | 4.2.1.17, 1.1.1.35, 1.1.1.211, 1.3.8.7, 1.3.8.8, 1.3.8.9, 2.3.1.16 | ACAA1 or HSD17B10 or ACADVL or HADHA or ACADL or ACADM or ECHS1 or HADHB or HADH or ACAA2 or ACAD9 | -
HMR_3413: Enoyl Coenzyme A Hydratase | (8Z,11Z)-eicosadienoyl-CoA + 9 CoA + 7 FAD + 9 H2O + 9 NAD+ → 10 acetyl-CoA + 7 FADH2 + 9 H+ + 9 NADH | mitochondria | 4.2.1.17, 1.1.1.35, 1.1.1.211, 1.3.8.7, 1.3.8.8, 1.3.8.9, 2.3.1.16 | ACAA1 or HSD17B10 or ACADVL or HADHA or ACADL or ACADM or ECHS1 or HADHB or HADH or ACAA2 or ACAD9 | -
HMR_3414: Enoyl Coenzyme A Hydratase | (5Z,8Z,11Z)-eicosatrienoyl-CoA + 9 CoA + 6 FAD + 9 H2O + 9 NAD+ → 10 acetyl-CoA + 6 FADH2 + 9 H+ + 9 NADH | mitochondria | 4.2.1.17, 1.1.1.35, 1.1.1.211, 1.3.8.7, 1.3.8.8, 1.3.8.9, 2.3.1.16 | ACAA1 or HSD17B10 or ACADVL or HADHA or ACADL or ACADM or ECHS1 or HADHB or HADH or ACAA2 or ACAD9 | -
HMR_3416: Enoyl Coenzyme A Hydratase | (11Z)-docosenoyl-CoA + 10 CoA + 9 FAD + 10 H2O + 10 NAD+ → 11 acetyl-CoA + 9 FADH2 + 10 H+ + 10 NADH | mitochondria | 4.2.1.17, 1.1.1.35, 1.1.1.211, 1.3.8.7, 1.3.8.8, 1.3.8.9, 2.3.1.16 | ACAA1 or HSD17B10 or ACADVL or HADHA or ACADL or ACADM or ECHS1 or HADHB or HADH or ACAA2 or ACAD9 | -
HMR_3421: Enoyl Coenzyme A Hydratase | (7Z,10Z,13Z,16Z)-docosatetraenoyl-CoA + 10 CoA + 6 FAD + 10 H2O + 10 NAD+ → 11 acetyl-CoA + 6 FADH2 + 10 H+ + 10 NADH | mitochondria | 4.2.1.17, 1.1.1.35, 1.1.1.211, 1.3.8.7, 1.3.8.8, 1.3.8.9, 2.3.1.16 | ACAA1 or HSD17B10 or ACADVL or HADHA or ACADL or ACADM or ECHS1 or HADHB or HADH or ACAA2 or ACAD9 | -
HMR_3422: Enoyl Coenzyme A Hydratase | (4Z,7Z,10Z,13Z,16Z)-docosapentaenoyl-CoA + 10 CoA + 5 FAD + 10 H2O + 10 NAD+ → 11 acetyl-CoA + 5 FADH2 + 10 H+ + 10 NADH | mitochondria | 4.2.1.17, 1.1.1.35, 1.1.1.211, 1.3.8.7, 1.3.8.8, 1.3.8.9, 2.3.1.16 | ACAA1 or HSD17B10 or ACADVL or HADHA or ACADL or ACADM or ECHS1 or HADHB or HADH or ACAA2 or ACAD9 | -
HMR_3423: Enoyl Coenzyme A Hydratase | (11Z,14Z)-eicosadienoyl-CoA + 9 CoA + 7 FAD + 9 H2O + 9 NAD+ → 10 acetyl-CoA + 7 FADH2 + 9 H+ + 9 NADH | mitochondria | 4.2.1.17, 1.1.1.35, 1.1.1.211, 1.3.8.7, 1.3.8.8, 1.3.8.9, 2.3.1.16 | ACAA1 or HSD17B10 or ACADVL or HADHA or ACADL or ACADM or ECHS1 or HADHB or HADH or ACAA2 or ACAD9 | -
HMR_3424: Enoyl Coenzyme A Hydratase | (13Z,16Z)-docosadienoyl-CoA + 10 CoA + 8 FAD + 10 H2O + 10 NAD+ → 11 acetyl-CoA + 8 FADH2 + 10 H+ + 10 NADH | mitochondria | 4.2.1.17, 1.1.1.35, 1.1.1.211, 1.3.8.7, 1.3.8.8, 1.3.8.9, 2.3.1.16 | ACAA1 or HSD17B10 or ACADVL or HADHA or ACADL or ACADM or ECHS1 or HADHB or HADH or ACAA2 or ACAD9 | -
HMR_3425: Enoyl Coenzyme A Hydratase | 10,13,16-docosatrienoyl-CoA + 10 CoA + 7 FAD + 10 H2O + 10 NAD+ → 11 acetyl-CoA + 7 FADH2 + 10 H+ + 10 NADH | mitochondria | 4.2.1.17, 1.1.1.35, 1.1.1.211, 1.3.8.7, 1.3.8.8, 1.3.8.9, 2.3.1.16 | ACAA1 or HSD17B10 or ACADVL or HADHA or ACADL or ACADM or ECHS1 or HADHB or HADH or ACAA2 or ACAD9 | -
HMR_3426: Enoyl Coenzyme A Hydratase | 8 CoA + 5 FAD + 8 H2O + linolenoyl-CoA + 8 NAD+ → 9 acetyl-CoA + 5 FADH2 + 8 H+ + 8 NADH | mitochondria | 4.2.1.17, 1.1.1.35, 1.1.1.211, 1.3.8.7, 1.3.8.8, 1.3.8.9, 2.3.1.16 | ACAA1 or HSD17B10 or ACADVL or HADHA or ACADL or ACADM or ECHS1 or HADHB or HADH or ACAA2 or ACAD9 | -
HMR_9719: Enoyl Coenzyme A Hydratase | (6Z,9Z,12Z,15Z)-octadecatetraenoyl-CoA + 8 CoA + 4 FAD + 8 H2O + 8 NAD+ → 9 acetyl-CoA + 4 FADH2 + 8 H+ + 8 NADH | mitochondria | 4.2.1.17, 1.1.1.35, 1.1.1.211, 1.3.8.7, 1.3.8.8, 1.3.8.9, 2.3.1.16 | ACAA1 or HSD17B10 or ACADVL or HADHA or ACADL or ACADM or ECHS1 or HADHB or HADH or ACAA2 or ACAD9 | -
HMR_3427: Enoyl Coenzyme A Hydratase | (8Z,11Z,14Z,17Z)-eicosatetraenoyl-CoA + 9 CoA + 5 FAD + 9 H2O + 9 NAD+ → 10 acetyl-CoA + 5 FADH2 + 9 H+ + 9 NADH | mitochondria | 4.2.1.17, 1.1.1.35, 1.1.1.211, 1.3.8.7, 1.3.8.8, 1.3.8.9, 2.3.1.16 | ACAA1 or HSD17B10 or ACADVL or HADHA or ACADL or ACADM or ECHS1 or HADHB or HADH or ACAA2 or ACAD9 | -
HMR_3428: Enoyl Coenzyme A Hydratase | (5Z,8Z,11Z,14Z,17Z)-eicosapentaenoyl-CoA + 9 CoA + 4 FAD + 9 H2O + 9 NAD+ → 10 acetyl-CoA + 4 FADH2 + 9 H+ + 9 NADH | mitochondria | 4.2.1.17, 1.1.1.35, 1.1.1.211, 1.3.8.7, 1.3.8.8, 1.3.8.9, 2.3.1.16 | ACAA1 or HSD17B10 or ACADVL or HADHA or ACADL or ACADM or ECHS1 or HADHB or HADH or ACAA2 or ACAD9 | -
HMR_3429: Enoyl Coenzyme A Hydratase | (7Z,10Z,13Z,16Z,19Z)-docosapentaenoyl-CoA + 10 CoA + 5 FAD + 10 H2O + 10 NAD+ → 11 acetyl-CoA + 5 FADH2 + 10 H+ + 10 NADH | mitochondria | 4.2.1.17, 1.1.1.35, 1.1.1.211, 1.3.8.7, 1.3.8.8, 1.3.8.9, 2.3.1.16 | ACAA1 or HSD17B10 or ACADVL or HADHA or ACADL or ACADM or ECHS1 or HADHB or HADH or ACAA2 or ACAD9 | -
HMR_3430 | (4Z,7Z,10Z,13Z,16Z,19Z)-docosahexaenoyl-CoA + 10 CoA + 4 FAD + 10 H2O + 10 NAD+ → 11 acetyl-CoA + 4 FADH2 + 10 H+ + 10 NADH | mitochondria | 4.2.1.17, 1.1.1.35, 1.1.1.211, 1.3.8.7, 1.3.8.8, 1.3.8.9, 2.3.1.16 | ACAA1 or HSD17B10 or ACADVL or HADHA or ACADL or ACADM or ECHS1 or HADHB or HADH or ACAA2 or ACAD9 | -
HMR_3431: Enoyl Coenzyme A Hydratase | (11Z,14Z,17Z)-eicosatrienoyl-CoA + 9 CoA + 6 FAD + 9 H2O + 9 NAD+ → 10 acetyl-CoA + 6 FADH2 + 9 H+ + 9 NADH | mitochondria | 4.2.1.17, 1.1.1.35, 1.1.1.211, 1.3.8.7, 1.3.8.8, 1.3.8.9, 2.3.1.16 | ACAA1 or HSD17B10 or ACADVL or HADHA or ACADL or ACADM or ECHS1 or HADHB or HADH or ACAA2 or ACAD9 | -
HMR_3432: Enoyl Coenzyme A Hydratase | 13,16,19-docosatrienoyl-CoA + 10 CoA + 7 FAD + 10 H2O + 10 NAD+ → 11 acetyl-CoA + 7 FADH2 + 10 H+ + 10 NADH | mitochondria | 4.2.1.17, 1.1.1.35, 1.1.1.211, 1.3.8.7, 1.3.8.8, 1.3.8.9, 2.3.1.16 | ACAA1 or HSD17B10 or ACADVL or HADHA or ACADL or ACADM or ECHS1 or HADHB or HADH or ACAA2 or ACAD9 | -
HMR_3433: Enoyl Coenzyme A Hydratase | 10,13,16,19-docosatetraenoyl-CoA + 10 CoA + 6 FAD + 10 H2O + 10 NAD+ → 11 acetyl-CoA + 6 FADH2 + 10 H+ + 10 NADH | mitochondria | 4.2.1.17, 1.1.1.35, 1.1.1.211, 1.3.8.7, 1.3.8.8, 1.3.8.9, 2.3.1.16 | ACAA1 or HSD17B10 or ACADVL or HADHA or ACADL or ACADM or ECHS1 or HADHB or HADH or ACAA2 or ACAD9 | -